Brevundimonas-naejangsanensis (paromita98/RECONSTRUCTION-OF-GENOME-SCALE-METABOLIC-MODEL): pregnenolone biosynthesis
Organism: Brevundimonas naejangsanensis
11 reactions.

1. Cholesterol:oxygen oxidoreductase (side-chain-cleaving) (rxn01061_c0), EC 1.14.15.6
   H+ + O2 + NADPH + Cholesterol → H2O + NADP + 20alpha-Hydroxycholesterol  (cytosol)

2. 20alpha-Hydroxycholesterol:oxygen oxidoreductase (rxn03321_c0), EC 1.14.15.6
   H+ + O2 + NADPH + 20alpha-Hydroxycholesterol → H2O + NADP + 20alpha,22beta-Dihydroxycholesterol  (cytosol)

3. 20alpha,22beta-Dihydroxycholesterol,ferredoxin:oxygen oxidoreductase (side-chain-cleaving) (rxn11583_c0), EC 1.14.15.6
   2 H+ + O2 + 20alpha,22beta-Dihydroxycholesterol + 2 Reduced adrenodoxin → 2 H2O + Pregnenolone + Isohexanal + 2 Oxidized adrenodoxin  (cytosol)

4. 20alpha-Hydroxycholesterol:oxygen oxidoreductase (side-chain-cleaving) (rxn11627_c0), EC 1.14.15.6
   2 H+ + O2 + 20alpha-Hydroxycholesterol + 2 Reduced adrenodoxin → H2O + 20alpha,22beta-Dihydroxycholesterol + 2 Oxidized adrenodoxin  (cytosol)

5. rxn01965 (rxn01965_c0), EC 1.14.15.6
   H+ + O2 + NADPH + Cholesterol → H2O + NADP + 22beta-Hydroxycholesterol  (cytosol)

6. 22-beta-hydroxycholesterol 20-alpha-hydroxylation (rxn03322_c0), EC 1.14.15.6
   H+ + O2 + NADPH + 22beta-Hydroxycholesterol → H2O + NADP + 20alpha,22beta-Dihydroxycholesterol  (cytosol)

7. 22beta-Hydroxycholesterol:oxygen oxidoreductase (side-chain-cleaving) (rxn11628_c0), EC 1.14.15.6
   2 H+ + O2 + 22beta-Hydroxycholesterol + 2 Reduced adrenodoxin → H2O + 20alpha,22beta-Dihydroxycholesterol + 2 Oxidized adrenodoxin  (cytosol)

8. Cholesterol,reduced-adrenal-ferredoxin:oxygen oxidoreductase (rxn06228_c0), EC 1.14.15.6
   6 H+ + 3 O2 + Cholesterol + 6 Reduced adrenodoxin → 4 H2O + Pregnenolone + Isohexanal + 6 Oxidized adrenodoxin  (cytosol)

9. Cholesterol:oxygen oxidoreductase (side-chain-cleaving) (rxn11557_c0), EC 1.14.15.6
   2 H+ + O2 + Cholesterol + 2 Reduced adrenodoxin → H2O + 20alpha-Hydroxycholesterol + 2 Oxidized adrenodoxin  (cytosol)

10. rxn11562 (rxn11562_c0), EC 1.14.15.6
   2 H+ + O2 + Cholesterol + 2 Reduced adrenodoxin → H2O + 22beta-Hydroxycholesterol + 2 Oxidized adrenodoxin  (cytosol)

11. 17alpha,20alpha-Dihydroxycholesterol:oxygen oxidoreductase (side-chain-cleaving) (rxn11614_c0), EC 1.14.15.6
   4 H+ + 2 O2 + 4 Reduced adrenodoxin + 17alpha,20alpha-Dihydroxycholesterol → 3 H2O + Isohexanal + 4 Oxidized adrenodoxin + 17alpha-Hydroxypregnenolone  (cytosol)